beta-Alanine metabolism in Fibrobacter succinogenes (strain ATCC 19169 / S85)
Subsystem of Path2Models BMID000000141210, a genome-scale metabolic model of Fibrobacter succinogenes (strain ATCC 19169 / S85). It holds 4 reactions and 3 genes.
The model assigns no subsystems; reactions are grouped by the KEGG pathway of their KEGG reaction, so a group may be only a fragment of its pathway. Arrows are two-way because the pipeline did not curate directions.

1. 4-aminobutanal:NAD+ 1-oxidoreductase, EC 1.2.1.-, 1.2.1.19, 1.2.1.3
   H2O + 4-ammoniobutanal + NAD(+) <-> 2 H(+) + NADH(2-) + 4-aminobutanoate  (intracellular)
   Genes: Fisuc_3100
   KEGG R02549

2. 3-aminopropanal:NAD+ oxidoreductase, EC 1.2.1.-, 1.2.1.19, 1.2.1.3, 1.2.1.5, 1.2.1.8
   H2O + 3-ammoniopropanal + NAD(+) <-> 2 H(+) + NADH(2-) + beta-alanine zwitterion  (intracellular)
   Genes: Fisuc_3100
   KEGG R00904

3. (R)-Pantoate:beta-alanine ligase (AMP-forming), EC 6.3.2.1
   H(+) + diphosphate(3-) + AMP + (R)-pantothenate <-> beta-alanine zwitterion + ATP + (R)-pantoate  (intracellular)
   Genes: Fisuc_2431
   KEGG R02473

4. L-aspartate 1-carboxy-lyase (beta-alanine-forming), EC 4.1.1.11, 4.1.1.15
   H(+) + L-aspartate(1-) <-> CO(2) + beta-alanine zwitterion  (intracellular)
   Genes: Fisuc_0456
   KEGG R00489